AGORA2 Helicobacter pylori Hp P 8: Glutamate metabolism
Organism: Helicobacter pylori Hp P 8
7 reactions and 8 genes.
Reactions are grouped by the subsystem they have in other AGORA2 strains.

1. glutamate racemase, EC 5.1.1.3
   D-Glutamate ⇌ L-glutamate  (cytoplasm)
   Genes: 992077.3.692.peg
   MetaNetX MNXR31606

2. ATP:L-glutamate 1-phosphotransferase
   ATP + L-glutamate + proton ⇌ ADP + L-Glutamyl 1-phosphate  (cytoplasm)
   Genes: WP_000879984.1 or AYS68_RS06865

3. Glutamine Synthetase, EC 6.3.1.2
   ATP + L-glutamate + Ammonium → ADP + L-glutamine + proton + hydrogenphosphate  (cytoplasm)
   Genes: 992077.3.682_18.peg
   Rhea 16172; KEGG R00253; MetaNetX MNXR100024

4. Glutamate Decarboxylase, EC 4.1.1.15
   L-glutamate + proton → 4-Aminobutanoate + Carbon dioxide  (cytoplasm)
   Genes: AYS68_RS03125 or WP_001158543.1
   Rhea 17788; KEGG R00261; MetaNetX MNXR95942

5. glutamate dehydrogenase (NADP), EC 1.4.1.4
   L-glutamate + Water + Nicotinamide adenine dinucleotide phosphate ⇌ 2-Oxoglutarate + proton + Nicotinamide adenine dinucleotide phosphate - reduced + Ammonium  (cytoplasm)
   Genes: 992077.3.604_8.peg
   MetaNetX MNXR82980

6. 1-pyrroline-5-carboxylate dehydrogenase, EC 1.5.1.12
   1-Pyrroline-5-carboxylate + 2 Water + Nicotinamide adenine dinucleotide → L-glutamate + proton + Nicotinamide adenine dinucleotide - reduced  (cytoplasm)
   Genes: AYS68_RS00660
   MetaNetX MNXR69619

7. 1-pyrroline-5-carboxylate dehydrogenase, EC 1.5.1.12
   L-Glutamate 5-semialdehyde + Water + Nicotinamide adenine dinucleotide → L-glutamate + 2 proton + Nicotinamide adenine dinucleotide - reduced  (cytoplasm)
   Genes: AYS68_RS00660
   MetaNetX MNXR32297